Exchange and demand reactions in Rhizorhabdus wittichii RW1
Subsystem of KBase model GCF_000016765.1, a genome-scale metabolic model of Rhizorhabdus wittichii RW1. It holds 90 reactions.

Boundary reactions, extracellular space, leaves the system: Gly-Gln; BET; Gly-Cys; D-Mannitol; Ubiquinone-8; Sulfoacetate; hexanesulfonate; Gly-Met; Taurine; L-Cysteate; gly-asp-L; Vitamin B12; N-Acetyl-D-glucosamine; Fumarate; D-Glucarate; Gly-Phe; Isethionate; Sorbitol; Hg2+; Sucrose; Maltose; Nitrite; MOPS; Ala-His; Ursin; Cys-Gly; L-Malate; Ala-Gln; L-Valine; Cd2+; Cbl; L-alanylglycine; Ala-Leu; GLUM; Pb; CO2; Succinate; Vitamin B12r; Gly-Tyr; ala-L-asp-L; Gly-Leu; methanesulfonate; ala-L-glu-L; L-Lysine; Nitrate; gly-glu-L; met-L-ala-L; Malonate; D-Mucic acid; L-Leucine; Ubiquinol-8; 4-Hydroxy-benzylalcohol; gly-pro-L; Glycerol; PPi; TRHL; L-Proline; ethanesulfonate; Glycine; Salicin; L-Isoleucine; Dulcose; D-Mannose; L-Phenylalanine; 2-Oxoglutarate; butanesulfonate; ala-L-Thr-L; gly-asn-L; Citrate; D-Fructose.
Boundary reactions, extracellular space, both ways: Fe2+; Ca2+; O2; H+; Sulfate; Cl-; Mn2+; fe3; K+; Co2+; Phosphate; Cu2+; Mg; Zn2+; D-Glucose; NH3; Na+; H2O.
Boundary reactions, cytosol, leaves the system: Biomass; S-Adenosyl-4-methylthio-2-oxobutanoate.